One subsystem of bin.2.orig (franciscozorrilla/metaGEM), a genome-scale metabolic model of an organism or community that the file does not name: 72 reactions and 29 genes.
The model file names no subsystems; reactions are grouped by the subsystem or pathway that their identifiers have in BiGG, VMH, KEGG or MetaCyc, so a group may be only a fragment of its pathway.

1. 4-amino-2-methyl-5-phosphomethylpyrimidine synthetase
   5-amino-1-(5-phospho-D-ribosyl)imidazole + H2O + Nicotinamide adenine dinucleotide -> 4-Amino-2-methyl-5-phosphomethylpyrimidine + 2 Formate + 3 H+ + Nicotinamide adenine dinucleotide - reduced  (cytosol)

2. Phosphomethylpyrimidine kinase, EC 2.7.4.7
   4-Amino-2-methyl-5-phosphomethylpyrimidine + ATP -> 2-Methyl-4-amino-5-hydroxymethylpyrimidine diphosphate + ADP  (cytosol)

3. Thiamine-phosphate diphosphorylase, EC 2.5.1.3
   2-Methyl-4-amino-5-hydroxymethylpyrimidine diphosphate + 4-Methyl-5-(2-phosphoethyl)-thiazole + H+ -> Diphosphate + Thiamin monophosphate  (cytosol)
   Genes: NODE_2345_length_2019_cov_1_979124

4. Thiamine-phosphate kinase, EC 2.7.4.16
   ATP + Thiamin monophosphate -> ADP + Thiamine diphosphate  (cytosol)

5. Acidphosphatase, EC 3.1.3.2
   2 H2O + Thiamine diphosphate -> H+ + 2 Phosphate + Thiamin  (cytosol)

6. Thiamine kinase, EC 2.7.1.89
   ATP + Thiamin -> ADP + H+ + Thiamin monophosphate  (cytosol)
   Genes: NODE_1977_length_2247_cov_1_809307

7. L-aspartate oxidase
   L-Aspartate + Ubiquinone-8 -> H+ + Iminoaspartate + Ubiquinol-8  (cytosol)
   Genes: NODE_8273_length_1008_cov_2_301154

8. Quinolinate synthase, EC 2.5.1.72
   Dihydroxyacetone phosphate + Iminoaspartate -> 2 H2O + Phosphate + Quinolinate  (cytosol)
   Genes: NODE_2093_length_2166_cov_1_937470

9. Nicotinate-nucleotide diphosphorylase (carboxylating), EC 2.4.2.19
   2 H+ + 5-Phospho-alpha-D-ribose 1-diphosphate + Quinolinate -> CO2 + Nicotinate D-ribonucleotide + Diphosphate  (cytosol)
   Genes: NODE_3213_length_1675_cov_2_058025

10. L-aspartate oxidase, EC 1.5.99
   L-Aspartate + Fumarate -> H+ + Iminoaspartate + Succinate  (cytosol)
   Genes: NODE_8273_length_1008_cov_2_301154

11. L-aspartate oxidase, EC 1.4.3.16
   L-Aspartate + O2 -> H+ + Hydrogen peroxide + Iminoaspartate  (cytosol)
   Genes: NODE_8273_length_1008_cov_2_301154

12. Biotin synthase, EC 2.8.1.6
   Dethiobiotin + 2 Sulfur <-> Biotin + Hydrogen sulfide  (cytosol)
   Genes: NODE_5643_length_1228_cov_2_515772

13. 2 3 dihydroxybenzoylserine hydrolase
   2,3-dihydroxybenzoylserine + H2O -> 2,3-Dihydroxybenzoate + H+ + L-Serine  (cytosol)

14. 2,3-dihydroxybenzoate adenylate synthase, EC 2.7.7.58
   2,3-Dihydroxybenzoate + ATP -> (2,3-Dihydroxybenzoyl)adenylate + Diphosphate  (cytosol)

15. Enterochelin synthase
   3 (2,3-Dihydroxybenzoyl)adenylate + 3 L-seryl-AMP -> 6 AMP + Enterochelin + 9 H+  (cytosol)

16. (L-seryl)adenylate synthase
   ATP + H+ + L-Serine <-> Diphosphate + L-seryl-AMP  (cytosol)
   Genes: NODE_4909_length_1324_cov_2_193065

17. Dihydrofolate reductase, EC 1.5.1.3
   7,8-Dihydrofolate + H+ + Nicotinamide adenine dinucleotide phosphate - reduced <-> Nicotinamide adenine dinucleotide phosphate + 5,6,7,8-Tetrahydrofolate  (cytosol)

18. Erythrose 4-phosphate dehydrogenase, EC 1.2.1.72
   D-Erythrose 4-phosphate + H2O + Nicotinamide adenine dinucleotide <-> 4-Phospho-D-erythronate + 2 H+ + Nicotinamide adenine dinucleotide - reduced  (cytosol)

19. Erythronate 4-phosphate (4per) dehydrogenase, EC 1.1.1.290
   4-Phospho-D-erythronate + Nicotinamide adenine dinucleotide <-> H+ + Nicotinamide adenine dinucleotide - reduced + 2-Oxo-3-hydroxy-4-phosphobutanoate  (cytosol)

20. O-Phospho-4-hydroxy-L-threonine:2-oxoglutarate aminotransferase, EC 2.6.1.52
   L-Glutamate + 2-Oxo-3-hydroxy-4-phosphobutanoate <-> 2-Oxoglutarate + O-Phospho-4-hydroxy-L-threonine  (cytosol)
   Genes: NODE_688_length_4353_cov_2_425314

21. Pyridoxine 5'-phosphate synthase
   1-deoxy-D-xylulose 5-phosphate + Nicotinamide adenine dinucleotide + O-Phospho-4-hydroxy-L-threonine -> CO2 + H+ + 2 H2O + Nicotinamide adenine dinucleotide - reduced + Pyridoxine 5'-phosphate + Phosphate  (cytosol)

22. Pyridoxine 5-phosphate phosphatase, EC 3.1.3.74
   H2O + Pyridoxine 5'-phosphate -> Phosphate + Pyridoxine  (cytosol)
   Genes: NODE_2880_length_1787_cov_2_656467

23. Pyridoxine 5'-phosphate oxidase (anaerboic
   Nicotinamide adenine dinucleotide + Pyridoxine 5'-phosphate -> H+ + Nicotinamide adenine dinucleotide - reduced + Pyridoxal 5'-phosphate  (cytosol)

24. Pyridoxal 5-phosphate phosphatase, EC 3.1.3.74
   H2O + Pyridoxal 5'-phosphate -> Phosphate + Pyridoxal  (cytosol)
   Genes: NODE_2880_length_1787_cov_2_656467

25. Pyridoxal kinase, EC 2.7.1.35
   ATP + Pyridoxal -> ADP + H+ + Pyridoxal 5'-phosphate  (cytosol)

26. GDP diphosphokinase, EC 2.7.6.5
   ATP + GDP -> AMP + H+ + Guanosine 3',5'-bis(diphosphate)  (cytosol)
   Genes: NODE_6444_length_1145_cov_2_515596

27. Guanosine-3',5'-bis(diphosphate) 3'-diphosphatase, EC 3.1.7.2
   H2O + Guanosine 3',5'-bis(diphosphate) -> GDP + Diphosphate  (cytosol)

28. Glutathione oxidoreductase, EC 1.8.1.7
   Oxidized glutathione + H+ + Nicotinamide adenine dinucleotide phosphate - reduced <-> 2 Reduced glutathione + Nicotinamide adenine dinucleotide phosphate  (cytosol)

29. GTP diphosphokinase, EC 2.7.6.5
   ATP + GTP -> AMP + Guanosine 3'-diphosphate 5'-triphosphate + H+  (cytosol)
   Genes: NODE_6444_length_1145_cov_2_515596

30. Guanosine 3'-diphosphate 5'-triphosphate 3'-diphosphatase, EC 3.1.7.2
   Guanosine 3'-diphosphate 5'-triphosphate + H2O -> GTP + Diphosphate  (cytosol)

31. Hydroxyethylthiazole kinase, EC 2.7.1.50
   4-Methyl-5-(2-hydroxyethyl)-thiazole + ATP -> 4-Methyl-5-(2-phosphoethyl)-thiazole + ADP + H+  (cytosol)
   Genes: NODE_2345_length_2019_cov_1_979124

32. NAD kinase, EC 2.7.1.23
   ATP + Nicotinamide adenine dinucleotide -> ADP + H+ + Nicotinamide adenine dinucleotide phosphate  (cytosol)

33. NAD synthase (nh3), EC 6.3.1.5
   ATP + Deamino-NAD+ + Ammonium -> AMP + H+ + Nicotinamide adenine dinucleotide + Diphosphate  (cytosol)
   Genes: NODE_4757_length_1347_cov_1_678793

34. Naphthoate synthase, EC 4.1.3.36
   O-Succinylbenzoyl-CoA -> Coenzyme A + 1,4-Dihydroxy-2-naphthoate  (cytosol)

35. 1,4-dihydroxy-2-naphthoate octaprenyltransferase
   1,4-Dihydroxy-2-naphthoate + All-trans-Octaprenyl diphosphate -> 2-Demethylmenaquinone 8 + CO2 + H+ + Diphosphate  (cytosol)

36. S-adenosylmethione:2-demethylmenaquinone methyltransferase
   2-Demethylmenaquinone 8 + S-Adenosyl-L-methionine -> S-Adenosyl-L-homocysteine + H+ + Menaquinone 8  (cytosol)

37. L-aspartate oxidase
   L-Aspartate + Menaquinone 8 -> H+ + Iminoaspartate + Menaquinol 8  (cytosol)
   Genes: NODE_8273_length_1008_cov_2_301154

38. Pantothenate kinase, EC 2.7.1.33
   ATP + (R)-Pantothenate -> D-4'-Phosphopantothenate + ADP + H+  (cytosol)
   Genes: NODE_4007_length_1479_cov_2_066713

39. Phosphopantothenoylcysteine decarboxylase, EC 4.1.1.36
   N-((R)-4-Phosphopantothenoyl)-L-cysteine + H+ -> CO2 + Pantetheine 4'-phosphate  (cytosol)

40. Pantetheine-phosphate adenylyltransferase, EC 2.7.7.3
   ATP + H+ + Pantetheine 4'-phosphate -> Dephospho-CoA + Diphosphate  (cytosol)
   Genes: NODE_6510_length_1139_cov_1_931734

41. Dephospho-CoA kinase, EC 2.7.1.24
   ATP + Dephospho-CoA -> ADP + Coenzyme A + H+  (cytosol)
   Genes: NODE_2597_length_1895_cov_1_923370

42. Riboflavin kinase, EC 2.7.1.26
   ATP + Riboflavin -> ADP + FMN + H+  (cytosol)

43. FMN adenylyltransferase, EC 2.7.7.2
   ATP + FMN + H+ -> Flavin adenine dinucleotide oxidized + Diphosphate  (cytosol)

44. Chorismate pyruvate lyase, EC 4.1.3.40
   Chorismate -> 4-Hydroxybenzoate + Pyruvate  (cytosol)

45. 1-deoxy-D-xylulose 5-phosphate synthase, EC 2.2.1.7
   Glyceraldehyde 3-phosphate + H+ + Pyruvate -> CO2 + 1-deoxy-D-xylulose 5-phosphate  (cytosol)
   Genes: NODE_7303_length_1075_cov_1_839216

46. 1-deoxy-D-xylulose reductoisomerase, EC 1.1.1.267
   1-deoxy-D-xylulose 5-phosphate + H+ + Nicotinamide adenine dinucleotide phosphate - reduced -> 2-C-methyl-D-erythritol 4-phosphate + Nicotinamide adenine dinucleotide phosphate  (cytosol)

47. 2-C-methyl-D-erythritol 4-phosphate cytidylyltransferase, EC 2.7.7.60
   2-C-methyl-D-erythritol 4-phosphate + CTP + H+ -> 4-(cytidine 5'-diphospho)-2-C-methyl-D-erythritol + Diphosphate  (cytosol)
   Genes: NODE_4330_length_1416_cov_1_938281

48. 4-(cytidine 5'-diphospho)-2-C-methyl-D-erythritol kinase, EC 2.7.1.148
   4-(cytidine 5'-diphospho)-2-C-methyl-D-erythritol + ATP -> 2-phospho-4-(cytidine 5'-diphospho)-2-C-methyl-D-erythritol + ADP + H+  (cytosol)

49. 2-C-methyl-D-erythritol 2,4-cyclodiphosphate synthase, EC 4.6.1.12
   2-phospho-4-(cytidine 5'-diphospho)-2-C-methyl-D-erythritol -> 2-C-methyl-D-erythritol 2,4-cyclodiphosphate + CMP  (cytosol)

50. 2C-methyl-D-erythritol 2,4 cyclodiphosphate dehydratase
   2-C-methyl-D-erythritol 2,4-cyclodiphosphate + 2 Flavodoxin reduced + H+ -> 2 Flavodoxin semi oxidized + 1-hydroxy-2-methyl-2-(E)-butenyl 4-diphosphate + H2O  (cytosol)
   Genes: NODE_2607_length_1891_cov_2_341503

51. 1-hydroxy-2-methyl-2-(E)-butenyl 4-diphosphate reductase (dmpp), EC 1.17.1.2
   H+ + 1-hydroxy-2-methyl-2-(E)-butenyl 4-diphosphate + Nicotinamide adenine dinucleotide - reduced -> Dimethylallyl diphosphate + H2O + Nicotinamide adenine dinucleotide  (cytosol)
   Genes: NODE_2930_length_1771_cov_2_097319

52. Dimethylallyltranstransferase, EC 2.5.1.1
   Dimethylallyl diphosphate + Isopentenyl diphosphate -> Geranyl diphosphate + Diphosphate  (cytosol)
   Genes: NODE_6874_length_1106_cov_1_482398

53. Geranyltranstransferase, EC 2.5.1.10
   Geranyl diphosphate + Isopentenyl diphosphate -> Farnesyl diphosphate + Diphosphate  (cytosol)
   Genes: NODE_6874_length_1106_cov_1_482398

54. Octaprenyl pyrophosphate synthase, EC 2.5.1.90
   Farnesyl diphosphate + 5 Isopentenyl diphosphate -> All-trans-Octaprenyl diphosphate + 5 Diphosphate  (cytosol)

55. Undecaprenyl diphosphate synthase, EC 2.5.1, 2.5.1.31, 2.5.1.
   Farnesyl diphosphate + 8 Isopentenyl diphosphate -> 8 Diphosphate + Undecaprenyl diphosphate  (cytosol)
   Genes: NODE_6499_length_1141_cov_1_639963

56. 1-hydroxy-2-methyl-2-(E)-butenyl 4-diphosphate reductase (ipdp), EC 1.17.1.2
   H+ + 1-hydroxy-2-methyl-2-(E)-butenyl 4-diphosphate + Nicotinamide adenine dinucleotide - reduced -> H2O + Isopentenyl diphosphate + Nicotinamide adenine dinucleotide  (cytosol)
   Genes: NODE_2930_length_1771_cov_2_097319

57. Thiazole phosphate synthesis
   ATP + L-Cysteine + 1-deoxy-D-xylulose 5-phosphate + L-Tyrosine -> 4-Methyl-5-(2-phosphoethyl)-thiazole + L-Alanine + AMP + CO2 + H+ + H2O + Diphosphate + 4-Hydroxy-benzyl alcohol  (cytosol)
   Genes: NODE_1437_length_2726_cov_2_396481 or NODE_8278_length_1008_cov_1_955929

58. 5'-deoxyadenosine nuclosidase
   5'-Deoxyadenosine + H2O -> 5'-deoxyribose + Adenine  (cytosol)

59. Biotin synthase
   [2Fe-2S] iron-sulfur cluster + S-Adenosyl-L-methionine + Dethiobiotin -> [2Fe-1S] desulfurated iron-sulfur cluster + Biotin + 5'-Deoxyadenosine + H+ + L-Methionine  (cytosol)

60. ISC [2Fe-2S] regeneration
   [2Fe-1S] desulfurated iron-sulfur cluster + IscS with bound sulfur + IscU scaffold protein -> 4 H+ + IscS sulfur acceptor protein + IscU with bound [2Fe-2S] cluster  (cytosol)
   Genes: NODE_1437_length_2726_cov_2_396481

61. ISC Cysteine desulfuration
   L-Cysteine + IscS sulfur acceptor protein -> L-Alanine + IscS with bound sulfur  (cytosol)
   Genes: NODE_1437_length_2726_cov_2_396481

62. ISC [2Fe-2S] Transfer
   4 H+ + IscU with bound [2Fe-2S] cluster -> [2Fe-2S] iron-sulfur cluster + IscU scaffold protein  (cytosol)
   Genes: NODE_1437_length_2726_cov_2_396481

63. Coproporphyrinogen oxidase (O2 required), EC 1.3.3.3
   Coproporphyrinogen III + 2 H+ + O2 -> 2 CO2 + 2 H2O + Protoporphyrinogen IX  (cytosol)
   Genes: NODE_2665_length_1864_cov_1_736871 or NODE_7270_length_1078_cov_1_292278

64. Protoporphyrinogen oxidase (aerobic), EC 1.3.3.4
   1.5 O2 + Protoporphyrinogen IX -> 3 H2O + Protoporphyrin  (cytosol)
   Genes: NODE_1173_length_3071_cov_2_246021

65. Ferrochelatase, EC 4.99.1.1
   Fe2+ + Protoporphyrin -> 2 H+ + Protoheme  (cytosol)

66. Glutamate-1-semialdehyde aminotransferase, EC 5.4.3.8
   L-Glutamate 1-semialdehyde <-> 5-Amino-4-oxopentanoate  (cytosol)
   Genes: NODE_7136_length_1087_cov_1_879845

67. Porphobilinogen synthase, EC 4.2.1.24
   2 5-Amino-4-oxopentanoate -> H+ + 2 H2O + Porphobilinogen  (cytosol)
   Genes: NODE_944_length_3551_cov_2_018021

68. Hydroxymethylbilane synthase, EC 4.3.1.8
   H2O + 4 Porphobilinogen -> Hydroxymethylbilane + 4 Ammonium  (cytosol)

69. Uroporphyrinogen-III synthase, EC 4.2.1.75
   Hydroxymethylbilane -> H2O + Uroporphyrinogen III  (cytosol)

70. Uroporphyrinogen decarboxylase (uroporphyrinogen III), EC 4.1.1.37
   4 H+ + Uroporphyrinogen III -> 4 CO2 + Coproporphyrinogen III  (cytosol)

71. Glutamyl-tRNA reductase, EC 1.2.1.70
   L-Glutamyl-tRNA(Glu) + H+ + Nicotinamide adenine dinucleotide phosphate - reduced -> L-Glutamate 1-semialdehyde + Nicotinamide adenine dinucleotide phosphate + TRNA (Glu)  (cytosol)
   Genes: NODE_2516_length_1929_cov_1_754536

72. Glutamyl-tRNA synthetase, EC 6.1.1.24
   ATP + L-Glutamate + TRNA (Glu) -> AMP + L-Glutamyl-tRNA(Glu) + Diphosphate  (cytosol)
   Genes: NODE_1035_length_3362_cov_2_162988

Genes: NODE_8273_length_1008_cov_2_301154, NODE_5643_length_1228_cov_2_515772, NODE_2665_length_1864_cov_1_736871, NODE_7270_length_1078_cov_1_292278, NODE_6874_length_1106_cov_1_482398, NODE_2930_length_1771_cov_2_097319, NODE_2597_length_1895_cov_1_923370, NODE_7303_length_1075_cov_1_839216, NODE_7136_length_1087_cov_1_879845, NODE_6444_length_1145_cov_2_515596, NODE_2516_length_1929_cov_1_754536, NODE_1035_length_3362_cov_2_162988, NODE_2345_length_2019_cov_1_979124, NODE_1437_length_2726_cov_2_396481, NODE_2607_length_1891_cov_2_341503, NODE_4330_length_1416_cov_1_938281, NODE_4757_length_1347_cov_1_678793, NODE_3213_length_1675_cov_2_058025, NODE_688_length_4353_cov_2_425314, NODE_2880_length_1787_cov_2_656467, NODE_4007_length_1479_cov_2_066713, NODE_944_length_3551_cov_2_018021, NODE_1173_length_3071_cov_2_246021, NODE_6510_length_1139_cov_1_931734, NODE_2093_length_2166_cov_1_937470, NODE_4909_length_1324_cov_2_193065, NODE_8278_length_1008_cov_1_955929, NODE_1977_length_2247_cov_1_809307, NODE_6499_length_1141_cov_1_639963

Subsystem: Cofactor and Prosthetic Group Biosynthesis